Pathway: Metabolic pathways - Klebsiella oxytoca KONIH1 (part 10 of 11)
KEGG pathway kok01100
Organism: Klebsiella oxytoca KONIH1 (Prokaryotes > Bacteria > Enterobacteria > Klebsiella)
Genes are placed on KEGG's reference pathway by orthology. The organism may not use every step.

## Further reactions
  myo-Inositol 4-phosphate <=> myo-Inositol. myo-Inositol 4-phosphate + H2O <=> myo-Inositol + Orthophosphate (R01186, EC 3.1.3.25). Catalysed by myo-inositol-1(or 4)-monophosphatase: KONIH1_07980, KONIH1_21615.
  Glycerone <=> Glycerone phosphate. Phosphoenolpyruvate + Glycerone <=> Pyruvate + Glycerone phosphate (R01012, EC 2.7.1.121). Catalysed by phosphoenolpyruvate---glycerone phosphotransferase subunit DhaK: KONIH1_25720; phosphoenolpyruvate---glycerone phosphotransferase subunit DhaL: KONIH1_25725; phosphoenolpyruvate---glycerone phosphotransferase subunit DhaM: KONIH1_25730.
  Glycerone <=> Glycerol. Glycerol + NAD+ <=> Glycerone + NADH + H+ (R01034, EC 1.1.1.6). Catalysed by glycerol dehydrogenase: gldA (KONIH1_00750), gldA (KONIH1_05870), gldA (KONIH1_25710).
  4-Aminobutyraldehyde <=> 4-Aminobutanoate. 4-Aminobutyraldehyde + NAD+ + H2O <=> 4-Aminobutanoate + NADH + H+ (R02549, EC 1.2.1.19). Catalysed by aminobutyraldehyde dehydrogenase: KONIH1_13820.
  N-Methylputrescine <=> 1-Methylpyrrolinium. N-Methylputrescine + Oxygen + H+ <=> 1-Methylpyrrolinium + Hydrogen peroxide + Ammonia (R04027, EC 1.4.3.21). Catalysed by primary-amine oxidase: tynA.
  Putrescine <=> N-Acetylputrescine. Acetyl-CoA + Putrescine <=> CoA + N-Acetylputrescine (R01154, EC 2.3.1.57). Catalysed by diamine N-acetyltransferase: KONIH1_15585.
  Putrescine <=> 4-Aminobutyraldehyde. Putrescine + 2-Oxoglutarate <=> 4-Aminobutyraldehyde + L-Glutamate (R01155, EC 2.6.1.82). Catalysed by putrescine aminotransferase: KONIH1_25760.
  3,4-Dihydroxymandelaldehyde <=> 3,4-Dihydroxyphenylethyleneglycol. 3,4-Dihydroxyphenylethyleneglycol + NAD+ <=> 3,4-Dihydroxymandelaldehyde + NADH + H+ (R04880, EC 1.1.1.1). Catalysed by alcohol dehydrogenase: KONIH1_00350; S-(hydroxymethyl)glutathione dehydrogenase / alcohol dehydrogenase: KONIH1_13660, KONIH1_25315, KONIH1_31560, KONIH1_32280; acetaldehyde dehydrogenase / alcohol dehydrogenase: KONIH1_17065; alcohol dehydrogenase, propanol-preferring: adhP.
  Creatinine <=> Creatine. Creatinine + H2O <=> Creatine (R01884, EC 3.5.2.10). Catalysed by creatinine amidohydrolase: KONIH1_14890.
  Creatinine <=> N-Methylhydantoin. Creatinine + H2O <=> N-Methylhydantoin + Ammonia (R02922, EC 3.5.4.21). Catalysed by cytosine/creatinine deaminase: KONIH1_07990, KONIH1_27075.
  L-Glutamate 5-semialdehyde <=> L-Glutamate. L-Glutamate 5-semialdehyde + NAD+ + H2O <=> L-Glutamate + NADH + H+ (R00245, EC 1.2.1.88). Catalysed by RHH-type transcriptional regulator, proline utilization regulon repressor / proline dehydrogenase / delta 1-pyrroline-5-carboxylate dehydrogenase: putA.
  3'-Phosphoadenylyl sulfate <=> Adenylyl sulfate. 3'-Phosphoadenylyl sulfate + H2O <=> Adenylyl sulfate + Orthophosphate (R00508, EC 3.1.3.7). Catalysed by 3'(2'), 5'-bisphosphate nucleotidase: KONIH1_02675.
  Galactitol <=> Galactitol 1-phosphate. Galactitol + Protein N(pi)-phospho-L-histidine <=> Galactitol 1-phosphate + Protein histidine (R05570, EC 2.7.1.200). Catalysed by galactitol PTS system EIIC component: gatC (KONIH1_15045).
  D-Galactose <=> D-Tagatose (R13545, EC 5.3.1.4). Catalysed by L-arabinose isomerase: KONIH1_04495.
  UDP-L-arabinose <=> UDP-L-arabinofuranose (R09009, EC 5.4.99.9). Catalysed by UDP-galactopyranose mutase: KONIH1_19415.
  Lactose <=> alpha-D-Glucose + D-Galactose. Lactose + H2O <=> alpha-D-Glucose + D-Galactose (R01678, EC 3.2.1.23). Catalysed by beta-galactosidase: lacZ (KONIH1_15470); evolved beta-galactosidase subunit alpha: ebgA (KONIH1_25775); evolved beta-galactosidase subunit beta: ebgC (KONIH1_25780).
  Raffinose <=> Sucrose. Raffinose + H2O <=> D-Galactose + Sucrose (R01103, EC 3.2.1.22). Catalysed by alpha-galactosidase: KONIH1_10535; alpha-galactosidase: KONIH1_00230.
  Raffinose <=> Melibiose. Raffinose + H2O <=> Melibiose + D-Fructose (R02410, EC 3.2.1.26). Catalysed by beta-fructofuranosidase: KONIH1_00330, KONIH1_07300, KONIH1_24205.
  Melibiose <=> D-Glucose. Melibiose + H2O <=> D-Galactose + D-Glucose (R01101, EC 3.2.1.22). Catalysed by alpha-galactosidase: KONIH1_10535; alpha-galactosidase: KONIH1_00230.
  Stachyose <=> D-Gal alpha 1->6D-Gal alpha 1->6D-Glucose. Stachyose + H2O <=> D-Gal alpha 1->6D-Gal alpha 1->6D-Glucose + D-Fructose (R03635, EC 3.2.1.26). Catalysed by beta-fructofuranosidase: KONIH1_00330, KONIH1_07300, KONIH1_24205.
  D-Gal alpha 1->6D-Gal alpha 1->6D-Glucose <=> D-Galactose. D-Gal alpha 1->6D-Gal alpha 1->6D-Glucose + H2O <=> D-Galactose + Melibiose (R05549, EC 3.2.1.22). Catalysed by alpha-galactosidase: KONIH1_10535; alpha-galactosidase: KONIH1_00230.
  Raffinose <=> Stachyose. Stachyose + H2O <=> Raffinose + D-Galactose (R03634, EC 3.2.1.22). Catalysed by alpha-galactosidase: KONIH1_10535; alpha-galactosidase: KONIH1_00230.
  sn-Glycerol 3-phosphate <=> Glycerone phosphate. sn-Glycerol 3-phosphate + NAD+ <=> Glycerone phosphate + NADH + H+ (R00842, EC 1.1.1.94). Catalysed by glycerol-3-phosphate dehydrogenase (NAD(P)+): KONIH1_28340.
  sn-Glycerol 3-phosphate <=> Glycerone phosphate. sn-Glycerol 3-phosphate + NADP+ <=> Glycerone phosphate + NADPH + H+ (R00844, EC 1.1.1.94). Catalysed by glycerol-3-phosphate dehydrogenase (NAD(P)+): KONIH1_28340.
  sn-Glycerol 3-phosphate <=> Glycerol. ATP + Glycerol <=> ADP + sn-Glycerol 3-phosphate (R00847, EC 2.7.1.30). Catalysed by glycerol kinase: KONIH1_07815, glpK (KONIH1_28605).
  sn-Glycerol 3-phosphate <=> Glycerone phosphate. sn-Glycerol 3-phosphate + FAD <=> Glycerone phosphate + FADH2 (R00848, EC 1.1.5.3). Catalysed by glycerol-3-phosphate dehydrogenase: KONIH1_20380, glpD (KONIH1_27230); glycerol-3-phosphate dehydrogenase subunit B: KONIH1_20385; glycerol-3-phosphate dehydrogenase subunit C: glpC (KONIH1_20390).
  sn-Glycerol 3-phosphate <=> 1-Acyl-sn-glycerol 3-phosphate. Acyl phosphate + sn-Glycerol 3-phosphate <=> 1-Acyl-sn-glycerol 3-phosphate + Orthophosphate (R12241, EC 2.3.1.275). Catalysed by acyl phosphate:glycerol-3-phosphate acyltransferase: KONIH1_25620.
  1-Organyl-2-lyso-sn-glycero-3-phosphocholine <=> 1-Radyl-2-acyl-sn-glycero-3-phosphocholine. 1-Radyl-2-acyl-sn-glycero-3-phosphocholine + H2O <=> 1-Organyl-2-lyso-sn-glycero-3-phosphocholine + Carboxylate (R07387, EC 3.1.1.4). Catalysed by phospholipase A1/A2: KONIH1_01175.
  1,2-Diacyl-sn-glycerol <=> Phosphatidate. ATP + 1,2-Diacyl-sn-glycerol <=> ADP + Phosphatidate (R02240, EC 2.7.1.107). Catalysed by diacylglycerol kinase (ATP): KONIH1_01800.
  N-Acetyl-D-glucosamine 6-phosphate <=> D-Glucosamine 6-phosphate. N-Acetyl-D-glucosamine 6-phosphate + H2O <=> D-Glucosamine 6-phosphate + Acetate (R02059, EC 3.5.1.25). Catalysed by N-acetylglucosamine-6-phosphate deacetylase: nagA (KONIH1_08330).
  N-Acetyl-D-glucosamine 6-phosphate <=> N-Acetyl-D-mannosamine 6-phosphate (R02087, EC 5.1.3.9). Catalysed by N-acylglucosamine-6-phosphate 2-epimerase: KONIH1_26395.
  N-Acetyl-D-glucosamine 6-phosphate <=> N-Acetylmuramic acid 6-phosphate. (R)-Lactate + N-Acetyl-D-glucosamine 6-phosphate <=> N-Acetylmuramic acid 6-phosphate + H2O (R08555, EC 4.2.1.126). Catalysed by N-acetylmuramic acid 6-phosphate etherase: KONIH1_15740, murQ (KONIH1_28870).
  3-(Methylthio)propanoate <=> 1,2-Dihydroxy-5-(methylthio)pent-1-en-3-one. 1,2-Dihydroxy-5-(methylthio)pent-1-en-3-one + Oxygen <=> 3-(Methylthio)propanoate + Formate + CO (R07363, EC 1.13.11.53). Catalysed by 1,2-dihydroxy-3-keto-5-methylthiopentene dioxygenase: KONIH1_08055.
  Ethylene glycol <=> Glycolaldehyde. Ethylene glycol + NAD+ <=> Glycolaldehyde + NADH + H+ (R01781, EC 1.1.1.77). Catalysed by lactaldehyde reductase: KONIH1_23190.
  Phytic acid <=> Inositol 1,2,3,5,6-pentakisphosphate. Phytic acid + H2O <=> Inositol 1,2,3,5,6-pentakisphosphate + Orthophosphate (R03372, EC 3.1.3.26). Catalysed by 4-phytase / acid phosphatase: KONIH1_07970.
  Lactosylceramide <=> Globotriaosylceramide. H2O + Globotriaosylceramide <=> D-Galactose + Lactosylceramide (R05961, EC 3.2.1.22). Catalysed by alpha-galactosidase: KONIH1_10535; alpha-galactosidase: KONIH1_00230.
  Pectate <=> D-Galacturonate. Pectate + H2O <=> D-Galacturonate + Pectate (R01982, EC 3.2.1.15). Catalysed by polygalacturonase: KONIH1_06200.
  Pectate <=> 4-(4-Deoxy-alpha-D-gluc-4-enuronosyl)-D-galacturonate. Pectate <=> 4-(4-Deoxy-alpha-D-gluc-4-enuronosyl)-D-galacturonate + Pectate (R02361, EC 4.2.2.2, 4.2.2.9). Catalysed by pectate lyase: KONIH1_10835; pectate disaccharide-lyase: KONIH1_29285.
  4-(4-Deoxy-alpha-D-gluc-4-enuronosyl)-D-galacturonate <=> 5-Dehydro-4-deoxy-D-glucuronate. 4-(4-Deoxy-alpha-D-gluc-4-enuronosyl)-D-galacturonate <=> 2 5-Dehydro-4-deoxy-D-glucuronate (R04382, EC 4.2.2.6). Catalysed by oligogalacturonide lyase: KONIH1_24195, KONIH1_24230.
  Digalacturonate <=> 4-Deoxy-L-threo-hex-4-enopyranuronate. Digalacturonate <=> 4-Deoxy-L-threo-hex-4-enopyranuronate + D-Galacturonate (R13198, EC 4.2.2.6). Catalysed by oligogalacturonide lyase: KONIH1_24195, KONIH1_24230.
  4-Deoxy-L-threo-hex-4-enopyranuronate <=> 5-Dehydro-4-deoxy-D-glucuronate (R13196, EC 4.2.99.25). Catalysed by unsaturated pyranuronate lyase: KONIH1_24170.
  Ethanolamine <=> Acetaldehyde. Ethanolamine <=> Acetaldehyde + Ammonia (R00749, EC 4.3.1.7). Catalysed by ethanolamine ammonia-lyase large subunit: KONIH1_06190, KONIH1_21200; ethanolamine ammonia-lyase small subunit: KONIH1_06185, KONIH1_21195; ethanolamine utilization protein EutA: eutA (KONIH1_21205).
  CDP-diacylglycerol <=> Phosphatidylglycerophosphate. CDP-diacylglycerol + sn-Glycerol 3-phosphate <=> CMP + Phosphatidylglycerophosphate (R01801, EC 2.7.8.5). Catalysed by CDP-diacylglycerol---glycerol-3-phosphate 3-phosphatidyltransferase: KONIH1_18730.
  Phosphatidylglycerophosphate <=> Phosphatidylglycerol. Phosphatidylglycerophosphate + H2O <=> Phosphatidylglycerol + Orthophosphate (R02029, EC 3.1.3.27). Catalysed by phosphatidylglycerophosphatase A: KONIH1_06550; phosphatidylglycerophosphatase B: KONIH1_12220.
  Cardiolipin <=> Phosphatidylglycerol. 2 Phosphatidylglycerol <=> Cardiolipin + Glycerol (R07390, EC 2.7.8.-). Catalysed by cardiolipin synthase A/B: KONIH1_09025, cls (KONIH1_17020).
  D-Glucose 6-phosphate <=> D-Glucose. ATP + D-Glucose <=> ADP + D-Glucose 6-phosphate (R00299, EC 2.7.1.2). Catalysed by glucokinase: glk.
  D-Glucose 6-phosphate <=> D-Fructose 6-phosphate (R00771, EC 5.3.1.9). Catalysed by glucose-6-phosphate isomerase: pgi.
  Lactosylceramide <=> Glucosylceramide. Lactosylceramide + H2O <=> Glucosylceramide + D-Galactose (R03355, EC 3.2.1.23). Catalysed by beta-galactosidase: lacZ.
  Glutathione <=> Cys-Gly. Glutathione + H2O <=> Cys-Gly + L-Glutamate (R00494, EC 3.4.19.13). Catalysed by gamma-glutamyltranspeptidase / glutathione hydrolase: ggt (KONIH1_27300).
  Cys-Gly <=> Glycine + L-Cysteine. Cys-Gly + H2O <=> L-Cysteine + Glycine (R00899, EC 3.4.11.1, 3.4.11.2, 3.4.11.23, 3.4.13.-). Catalysed by leucyl aminopeptidase: KONIH1_02980, KONIH1_15100; aminopeptidase N: pepN (KONIH1_10200); dipeptidase D: KONIH1_05510; PepB aminopeptidase: KONIH1_21565.
  Glutathione <=> (5-L-Glutamyl)-L-amino acid. Glutathione + L-Amino acid <=> Cys-Gly + (5-L-Glutamyl)-L-amino acid (R01262, EC 2.3.2.2). Catalysed by gamma-glutamyltranspeptidase / glutathione hydrolase: ggt.
  Glutathione <=> R-S-Glutathione. RX + Glutathione <=> Halide + R-S-Glutathione (R03522, EC 2.5.1.18). Catalysed by glutathione S-transferase: KONIH1_02000, KONIH1_09355, KONIH1_16060, KONIH1_20695, KONIH1_27825.
  R-S-Glutathione <=> R-S-Cysteinylglycine. R-S-Glutathione + H2O <=> R-S-Cysteinylglycine + L-Glutamate (R03916, EC 2.3.2.2). Catalysed by gamma-glutamyltranspeptidase / glutathione hydrolase: ggt.
  R-S-Cysteinylglycine <=> S-Substituted L-cysteine. R-S-Cysteinylglycine + H2O <=> S-Substituted L-cysteine + Glycine (R04951, EC 3.4.11.1, 3.4.11.2, 3.4.11.23, 3.4.13.-). Catalysed by leucyl aminopeptidase: KONIH1_02980, KONIH1_15100; aminopeptidase N: pepN; dipeptidase D: KONIH1_05510; PepB aminopeptidase: KONIH1_21565.
  Glutathione disulfide <=> Glutathione. 2 Glutathione + NADP+ <=> Glutathione disulfide + NADPH + H+ (R00115, EC 1.8.1.7). Catalysed by glutathione reductase (NADPH): KONIH1_27820.
  Glutathione <=> 5-Oxoproline + Cys-Gly. Glutathione <=> Cys-Gly + 5-Oxoproline (R11861, EC 4.3.2.7). Catalysed by glutathione-specific gamma-glutamylcyclotransferase: KONIH1_17195.
  Glutathione disulfide <=> Glutathione. Hydrogen peroxide + 2 Glutathione <=> Glutathione disulfide + 2 H2O (R00274, EC 1.11.1.9). Catalysed by glutathione peroxidase: KONIH1_15915, btuE (KONIH1_16925).
  Tetrathionate <=> Thiosulfate. Tetrathionate + 2 e- <=> 2 Thiosulfate (R10150). Catalysed by tetrathionate reductase subunit A: KONIH1_14820; tetrathionate reductase subunit B: KONIH1_14810; tetrathionate reductase subunit C: KONIH1_14815.
  L-Fucose <=> L-Fuculose (R03163, EC 5.3.1.25, 5.3.1.3). Catalysed by L-fucose/D-arabinose isomerase: fucI (KONIH1_23695).
  L-Fuculose <=> L-Fuculose 1-phosphate. ATP + L-Fuculose <=> ADP + L-Fuculose 1-phosphate (R03241, EC 2.7.1.51). Catalysed by L-fuculokinase: KONIH1_23700.
  L-Fuculose 1-phosphate <=> Glycerone phosphate. L-Fuculose 1-phosphate <=> Glycerone phosphate + (S)-Lactaldehyde (R02262, EC 4.1.2.17). Catalysed by L-fuculose-phosphate aldolase: KONIH1_23685.
  Nitroalkane <=> Nitrite. Ethylnitronate + Oxygen + Reduced FMN <=> Acetaldehyde + Nitrite + FMN + H2O (R00025, EC 1.13.12.16). Catalysed by nitronate monooxygenase: KONIH1_15190.
  Peptide <=> L-Proline. Peptide + H2O <=> L-Proline + Peptide (R00135, EC 3.4.11.5). Catalysed by proline iminopeptidase: KONIH1_19630.
  (R)-Malate <=> Pyruvate. (R)-Malate + NAD+ <=> Pyruvate + CO2 + NADH + H+ (R00215, EC 1.1.1.83). Catalysed by tartrate dehydrogenase/decarboxylase / D-malate dehydrogenase: KONIH1_10905.
  (R,R)-Tartaric acid <=> Oxaloacetate. (R,R)-Tartaric acid <=> Oxaloacetate + H2O (R00339, EC 4.2.1.32). Catalysed by L(+)-tartrate dehydratase alpha subunit: KONIH1_26480; L(+)-tartrate dehydratase beta subunit: KONIH1_26475.
  4-Hydroxy-2-oxoglutarate <=> Glyoxylate. 4-Hydroxy-2-oxoglutarate <=> Pyruvate + Glyoxylate (R00470, EC 4.1.3.42). Catalysed by 2-dehydro-3-deoxyphosphogluconate aldolase / (4S)-4-hydroxy-2-oxoglutarate aldolase: KONIH1_18130.
  L-Asparagine <=> L-Aspartate. ATP + L-Aspartate + Ammonia <=> AMP + Diphosphate + L-Asparagine (R00483, EC 6.3.1.1). Catalysed by aspartate--ammonia ligase: KONIH1_29360.
  L-Asparagine <=> L-Aspartate. L-Asparagine + H2O <=> L-Aspartate + Ammonia (R00485, EC 3.5.1.1). Catalysed by L-asparaginase: KONIH1_11625, ansA (KONIH1_11850); L-asparaginase / beta-aspartyl-peptidase: KONIH1_09305.
  L-Asparagine <=> L-Aspartate. ATP + L-Aspartate + L-Glutamine + H2O <=> AMP + Diphosphate + L-Asparagine + L-Glutamate (R00578, EC 6.3.5.4). Catalysed by asparagine synthase (glutamine-hydrolysing): asnB (KONIH1_08315).
  ITP <=> IDP. ITP + H2O <=> IDP + Orthophosphate (R00719, EC 3.6.1.73). Catalysed by inosine/xanthosine triphosphatase: yjjX (KONIH1_04105).
  ITP <=> IMP. ITP + H2O <=> IMP + Diphosphate (R00720, EC 3.6.1.66). Catalysed by XTP/dITP diphosphohydrolase: KONIH1_25045; nucleoside triphosphate diphosphatase: mazG.
  ITP <=> IDP. ATP + IDP <=> ADP + ITP (R00722, EC 2.7.4.6). Catalysed by nucleoside-diphosphate kinase: KONIH1_21530.
  Ethanol <=> Acetaldehyde. Ethanol + NADP+ <=> Acetaldehyde + NADPH + H+ (R00746, EC 1.1.1.2). Catalysed by alcohol/geraniol dehydrogenase (NADP+): KONIH1_03075; alcohol dehydrogenase (NADP+): KONIH1_28790.
  Ethanol <=> Acetaldehyde. Ethanol + NAD+ <=> Acetaldehyde + NADH + H+ (R00754, EC 1.1.1.1). Catalysed by alcohol dehydrogenase: KONIH1_00350; S-(hydroxymethyl)glutathione dehydrogenase / alcohol dehydrogenase: KONIH1_13660, KONIH1_25315, KONIH1_31560, KONIH1_32280; alcohol dehydrogenase: KONIH1_21215; acetaldehyde dehydrogenase / alcohol dehydrogenase: KONIH1_17065; alcohol dehydrogenase, propanol-preferring: adhP.
  Maltose 6'-phosphate <=> D-Glucose 6-phosphate. H2O + Maltose 6'-phosphate <=> D-Glucose + D-Glucose 6-phosphate (R00838, EC 3.2.1.122). Catalysed by maltose-6'-phosphate glucosidase: KONIH1_19100, KONIH1_29075.
  Mannitol <=> D-Fructose. Mannitol + NAD+ <=> D-Fructose + NADH + H+ (R00868, EC 1.1.1.11). Catalysed by D-arabinitol 4-dehydrogenase: KONIH1_19770.
  D-Sorbitol <=> D-Fructose. D-Sorbitol + NAD+ <=> D-Fructose + NADH + H+ (R00875, EC 1.1.1.14). Catalysed by L-iditol 2-dehydrogenase: KONIH1_11815.
  D-Ribose <=> D-Ribose 5-phosphate. ATP + D-Ribose <=> ADP + D-Ribose 5-phosphate (R01051, EC 2.7.1.15). Catalysed by ribokinase: KONIH1_14745, KONIH1_24430, KONIH1_29400.
  ADP-ribose <=> D-Ribose 5-phosphate. ADP-ribose + H2O <=> AMP + D-Ribose 5-phosphate (R01054, EC 3.6.1.13, 3.6.1.-). Catalysed by ADP-ribose diphosphatase: nudF (KONIH1_25515); ADP compounds hydrolase: nudE (KONIH1_27165).
  Butanal <=> Butanoyl-CoA. Butanal + CoA + NAD+ <=> Butanoyl-CoA + NADH + H+ (R01172, EC 1.2.1.10). Catalysed by acetaldehyde dehydrogenase (acetylating): KONIH1_03505; acetaldehyde dehydrogenase / alcohol dehydrogenase: KONIH1_17065; acetaldehyde dehydrogenase: KONIH1_16710.
  2-Oxosuccinamate <=> Oxaloacetate. 2-Oxosuccinamate + H2O <=> Oxaloacetate + Ammonia (R00348, EC 3.5.1.3). Catalysed by omega-amidase: KONIH1_05435.
  Phenyllactate <=> Phenylpyruvate. Phenyllactate + NAD+ <=> Phenylpyruvate + NADH + H+ (R01370, EC 1.1.1.237). Catalysed by hydroxycarboxylate dehydrogenase B: KONIH1_12525, KONIH1_16575.
  Phenyllactate <=> Phenylpyruvate. Phenyllactate + NADP+ <=> Phenylpyruvate + NADPH + H+ (R01371, EC 1.1.1.237). Catalysed by hydroxycarboxylate dehydrogenase B: KONIH1_12525, KONIH1_16575.
  Acyl-[acyl-carrier protein] <=> trans-2,3-Dehydroacyl-[acyl-carrier protein]. Acyl-[acyl-carrier protein] + NADP+ <=> trans-2,3-Dehydroacyl-[acyl-carrier protein] + NADPH + H+ (R01404, EC 1.3.1.10). Catalysed by enoyl-[acyl-carrier protein] reductase I: KONIH1_12270.
  5-Methylcytosine <=> Thymine. 5-Methylcytosine + H2O <=> Thymine + Ammonia (R01411, EC 3.5.4.1). Catalysed by cytosine/creatinine deaminase: KONIH1_07990, KONIH1_27075.
  1,4-beta-D-Xylan <=> D-Xylose. D-Xylose + 1,4-beta-D-Xylan <=> 1,4-beta-D-Xylan + H2O (R01433, EC 3.2.1.37). Catalysed by xylan 1,4-beta-xylosidase: KONIH1_12965, KONIH1_25865.
  2-Dehydro-3-deoxy-D-xylonate <=> Pyruvate. 2-Dehydro-3-deoxy-D-xylonate <=> Pyruvate + Glycolaldehyde (R01782, EC 4.1.2.28). Catalysed by 2-dehydro-3-deoxy-D-pentonate aldolase: KONIH1_27340.
  D-Xylose <=> D-Xylulose (R01432, EC 5.3.1.5). Catalysed by xylose isomerase: KONIH1_28155.
  Cob(I)alamin <=> Cobamide coenzyme. ATP + Cob(I)alamin <=> Triphosphate + Cobamide coenzyme (R01492, EC 2.5.1.154, 2.5.1.17). Catalysed by cob(I)alamin adenosyltransferase: KONIH1_05880; ethanolamine utilization cobalamin adenosyltransferase: KONIH1_21245; cob(I)alamin adenosyltransferase: KONIH1_08610, KONIH1_12175.
  Deoxycytidine <=> dCMP. dCMP + H2O <=> Deoxycytidine + Orthophosphate (R01664, EC 3.1.3.5, 3.1.3.89, 3.1.3.-). Catalysed by 5'-nucleotidase: KONIH1_08320; 5'/3'-nucleotidase: KONIH1_03380, surE; 5'-deoxynucleotidase: KONIH1_20620; pyrimidine 5'-nucleotidase: KONIH1_04010; 5'-nucleotidase / UDP-sugar diphosphatase: ushA.
  Pyridoxal <=> Pyridoxine. Pyridoxine + NADP+ <=> Pyridoxal + NADPH + H+ (R01708, EC 1.1.1.65). Catalysed by pyridoxine 4-dehydrogenase: KONIH1_24260.
  Pyridoxal <=> Pyridoxamine. Pyridoxamine + H2O + Oxygen <=> Pyridoxal + Ammonia + Hydrogen peroxide (R01710, EC 1.4.3.5). Catalysed by pyridoxamine 5'-phosphate oxidase: KONIH1_16075.
  Pyridoxal <=> Pyridoxine. Pyridoxine + Oxygen <=> Pyridoxal + Hydrogen peroxide (R01711, EC 1.4.3.5). Catalysed by pyridoxamine 5'-phosphate oxidase: KONIH1_16075.
  (R)-S-Lactoylglutathione <=> (R)-Lactate. (R)-S-Lactoylglutathione + H2O <=> Glutathione + (R)-Lactate (R01736, EC 3.1.2.6). Catalysed by hydroxyacylglutathione hydrolase: KONIH1_05410, KONIH1_10165.
  2-Keto-D-gluconic acid <=> D-Gluconic acid. D-Gluconic acid + NADP+ <=> 2-Keto-D-gluconic acid + NADPH + H+ (R01739, EC 1.1.1.215). Catalysed by glyoxylate/hydroxypyruvate/2-ketogluconate reductase: KONIH1_28090.
  O-Acetyl-L-homoserine <=> L-Homoserine. Acetyl-CoA + L-Homoserine <=> CoA + O-Acetyl-L-homoserine (R01776, EC 2.3.1.31). Catalysed by homoserine O-succinyltransferase/O-acetyltransferase: KONIH1_01575.
  Quinate <=> 3-Dehydroquinate. Quinate + PQQ <=> PQQH2 + 3-Dehydroquinate (R01873, EC 1.1.5.8). Catalysed by quinate dehydrogenase (quinone): KONIH1_13670, KONIH1_16360.
  Glutathionylspermidine <=> Spermidine + Glutathione. ATP + Glutathione + Spermidine <=> ADP + Orthophosphate + Glutathionylspermidine (R01917, EC 6.3.1.8). Catalysed by glutathionylspermidine amidase/synthetase: KONIH1_25170.
  Glutathionylspermidine <=> Spermidine + Glutathione. Glutathionylspermidine + H2O <=> Glutathione + Spermidine (R01918, EC 3.5.1.78). Catalysed by glutathionylspermidine amidase/synthetase: KONIH1_25170.
  O-Acetyl-L-homoserine <=> L-Homocysteine. O-Acetyl-L-homoserine + Thiosulfate + Thioredoxin + H+ <=> L-Homocysteine + Sulfite + Thioredoxin disulfide + Acetate (R02026). Catalysed by cystathionine gamma-synthase: KONIH1_00720.
  Mannitol <=> D-Mannitol 1-phosphate. D-Mannitol 1-phosphate + H2O <=> Mannitol + Orthophosphate (R02167, EC 3.1.3.22). Catalysed by mannitol-1-/sugar-/sorbitol-6-phosphatase: KONIH1_20630; mannitol-1-/sugar-/sorbitol-6-/2-deoxyglucose-6-phosphatase: KONIH1_12045, KONIH1_19755.
  D-Mannitol 1-phosphate <=> D-Fructose 6-phosphate. D-Mannitol 1-phosphate + NAD+ <=> D-Fructose 6-phosphate + NADH + H+ (R00758, EC 1.1.1.17). Catalysed by mannitol-1-phosphate 5-dehydrogenase: KONIH1_28295.
  Propane-1,2-diol <=> (S)-Lactaldehyde. Propane-1,2-diol + NAD+ <=> (S)-Lactaldehyde + NADH + H+ (R02257, EC 1.1.1.77). Catalysed by lactaldehyde reductase: KONIH1_23190.
  (S)-Lactaldehyde <=> (S)-Lactate. (S)-Lactaldehyde + NAD+ + H2O <=> (S)-Lactate + NADH + H+ (R01446, EC 1.2.1.22). Catalysed by lactaldehyde dehydrogenase / glycolaldehyde dehydrogenase: KONIH1_13605.
  (S)-Lactaldehyde <=> Methylglyoxal. (S)-Lactaldehyde + NAD+ <=> Methylglyoxal + NADH + H+ (R10715, EC 1.1.1.6). Catalysed by glycerol dehydrogenase: gldA.
  Arachidonate <=> Phosphatidylcholine. Phosphatidylcholine + H2O <=> 1-Acyl-sn-glycero-3-phosphocholine + Arachidonate (R01317, EC 3.1.1.4). Catalysed by phospholipase A1/A2: KONIH1_01175.
  Nicotinamide-beta-riboside <=> Nicotinamide. Nicotinamide-beta-riboside + Orthophosphate <=> Nicotinamide + alpha-D-Ribose 1-phosphate (R02294, EC 2.4.2.1). Catalysed by purine-nucleoside phosphorylase: KONIH1_21040; purine-nucleoside phosphorylase: deoD.
  Nicotinamide-beta-riboside <=> Nicotinamide D-ribonucleotide. Nicotinamide D-ribonucleotide + H2O <=> Nicotinamide-beta-riboside + Orthophosphate (R02323, EC 3.1.3.5). Catalysed by 5'-nucleotidase: KONIH1_08320; 5'/3'-nucleotidase: KONIH1_03380, surE; 5'-nucleotidase / UDP-sugar diphosphatase: ushA.
  Nicotinamide D-ribonucleotide <=> NAD+. NAD+ + H2O <=> AMP + Nicotinamide D-ribonucleotide (R00103, EC 3.6.1.22, 3.6.1.9). Catalysed by NAD+ diphosphatase: nudC; nucleoside triphosphate diphosphatase: mazG.
  Nicotinamide D-ribonucleotide <=> NAD+. ATP + Nicotinamide D-ribonucleotide <=> Diphosphate + NAD+ (R00137, EC 2.7.7.1, 2.7.7.18). Catalysed by nicotinate-nucleotide adenylyltransferase: KONIH1_08195; HTH-type transcriptional regulator, transcriptional repressor of NAD biosynthesis genes: KONIH1_04085.
  Nicotinamide D-ribonucleotide <=> Nicotinamide. Nicotinamide D-ribonucleotide + Diphosphate <=> Nicotinamide + 5-Phospho-alpha-D-ribose 1-diphosphate (R01271, EC 2.4.2.12). Catalysed by nicotinamide phosphoribosyltransferase: KONIH1_27000.
  Nicotinamide D-ribonucleotide <=> Nicotinate D-ribonucleotide. Nicotinamide D-ribonucleotide + H2O <=> Nicotinate D-ribonucleotide + Ammonia (R02322, EC 3.5.1.42). Catalysed by nicotinamide-nucleotide amidase: KONIH1_22870.
  Nicotinamide-beta-riboside <=> Nicotinamide D-ribonucleotide. ATP + Nicotinamide-beta-riboside <=> ADP + Nicotinamide D-ribonucleotide (R02324, EC 2.7.1.22). Catalysed by HTH-type transcriptional regulator, transcriptional repressor of NAD biosynthesis genes: KONIH1_04085.
  Propane-1,2-diol <=> Propanal. Propane-1,2-diol <=> Propanal + H2O (R02376, EC 4.2.1.28). Catalysed by propanediol dehydratase large subunit: pduC (KONIH1_23895); propanediol dehydratase medium subunit: pduD (KONIH1_23900); propanediol dehydratase small subunit: pduE (KONIH1_23905).
  Propane-1-ol <=> Propanal. Propane-1-ol + NAD+ <=> Propanal + NADH + H+ (R02377, EC 1.1.1.202). Catalysed by 1,3-propanediol dehydrogenase: KONIH1_05890; 1-propanol dehydrogenase: KONIH1_23955.
  L-Rhamnose <=> L-Rhamnulose (R02437, EC 5.3.1.14). Catalysed by L-rhamnose isomerase: KONIH1_00385.
  L-Rhamnulose <=> L-Rhamnulose 1-phosphate. ATP + L-Rhamnulose <=> ADP + L-Rhamnulose 1-phosphate (R03014, EC 2.7.1.5). Catalysed by rhamnulokinase: KONIH1_00390.
  L-Rhamnulose 1-phosphate <=> Glycerone phosphate. L-Rhamnulose 1-phosphate <=> Glycerone phosphate + (S)-Lactaldehyde (R02263, EC 4.1.2.19). Catalysed by rhamnulose-1-phosphate aldolase: KONIH1_00380.
  L-Rhamnonate <=> 2-Dehydro-3-deoxy-L-rhamnonate. L-Rhamnonate <=> 2-Dehydro-3-deoxy-L-rhamnonate + H2O (R03774, EC 4.2.1.90). Catalysed by L-rhamnonate dehydratase: KONIH1_20405.
  2-Dehydro-3-deoxy-L-rhamnonate <=> (S)-Lactaldehyde. 2-Dehydro-3-deoxy-L-rhamnonate <=> (S)-Lactaldehyde + Pyruvate (R02261, EC 4.1.2.53). Catalysed by 2-dehydro-3-deoxy-L-rhamnonate aldolase: KONIH1_20395.
  Deoxycytidine <=> Deoxyuridine. Deoxycytidine + H2O <=> Deoxyuridine + Ammonia (R02485, EC 3.5.4.5). Catalysed by cytidine deaminase: KONIH1_20010.
  Deoxyuridine <=> dUMP. ATP + Deoxyuridine <=> ADP + dUMP (R02099, EC 2.7.1.21). Catalysed by thymidine kinase: KONIH1_17070.
  Deoxyuridine <=> dUMP. dUMP + H2O <=> Deoxyuridine + Orthophosphate (R02102, EC 3.1.3.5, 3.1.3.89, 3.1.3.-). Catalysed by 5'-nucleotidase: KONIH1_08320; 5'/3'-nucleotidase: KONIH1_03380, surE; 5'-deoxynucleotidase: KONIH1_20620; pyrimidine 5'-nucleotidase: KONIH1_04010; 5'-nucleotidase / UDP-sugar diphosphatase: ushA.
  Deoxyuridine <=> Uracil. Deoxyuridine + Orthophosphate <=> Uracil + 2-Deoxy-D-ribose 1-phosphate (R02484, EC 2.4.2.3, 2.4.2.4, 2.4.2.1). Catalysed by uridine phosphorylase: KONIH1_00940, KONIH1_01235; thymidine phosphorylase: KONIH1_04050; purine-nucleoside phosphorylase: KONIH1_21040; purine-nucleoside phosphorylase: deoD.
  (R)-Lactaldehyde <=> Methylglyoxal. (R)-Lactaldehyde + NAD+ <=> Methylglyoxal + NADH + H+ (R02527, EC 1.1.1.79). Catalysed by glyoxylate/hydroxypyruvate reductase: ghrA, KONIH1_22570.
  (R)-S-Lactoylglutathione <=> Methylglyoxal. (R)-S-Lactoylglutathione <=> Glutathione + Methylglyoxal (R02530, EC 4.4.1.5). Catalysed by lactoylglutathione lyase: KONIH1_16145, KONIH1_16325, KONIH1_24440.
  Mannitol <=> D-Mannitol 1-phosphate. Protein N(pi)-phospho-L-histidine + Mannitol <=> Protein histidine + D-Mannitol 1-phosphate (R02704, EC 2.7.1.197). Catalysed by mannitol PTS system EIIA component: KONIH1_17390, KONIH1_19165; mannitol PTS system EIICBA or EIICB component: KONIH1_28290.
  beta-D-Fructose 6-phosphate <=> alpha-D-Glucose 6-phosphate. alpha-D-Glucose 6-phosphate <=> beta-D-Fructose 6-phosphate (R02740, EC 5.3.1.9). Catalysed by glucose-6-phosphate isomerase: pgi.
  2-Deoxy-D-ribose 1-phosphate <=> 2-Deoxy-D-ribose 5-phosphate (R02749, EC 5.4.2.7). Catalysed by phosphopentomutase: KONIH1_04055.
  2-Deoxy-D-ribose 5-phosphate <=> D-Glyceraldehyde 3-phosphate. 2-Deoxy-D-ribose 5-phosphate <=> D-Glyceraldehyde 3-phosphate + Acetaldehyde (R01066, EC 4.1.2.4). Catalysed by deoxyribose-phosphate aldolase: KONIH1_04045, KONIH1_24415.
  2-Deoxy-D-ribose 5-phosphate <=> Deoxyribose. 2-Deoxy-D-ribose 5-phosphate + ADP <=> Deoxyribose + ATP (R02750, EC 2.7.1.15). Catalysed by ribokinase: KONIH1_14745, KONIH1_24430, KONIH1_29400.
  3-Oxoacyl-[acyl-carrier protein] <=> (3R)-3-Hydroxyacyl-[acyl-carrier protein]. (3R)-3-Hydroxyacyl-[acyl-carrier protein] + NADP+ <=> 3-Oxoacyl-[acyl-carrier protein] + NADPH + H+ (R02767, EC 1.1.1.100). Catalysed by 3-oxoacyl-[acyl-carrier protein] reductase: KONIH1_10515, fabG, KONIH1_15035, KONIH1_23215, KONIH1_24455.
